Biosynthesis of amino acids - Gemmatirosa kalamazoonensis
KEGG pathway gba01230
Organism: Gemmatirosa kalamazoonensis (Prokaryotes > Bacteria > Gemmatimonadota > Gemmatirosa)
The steps and any description are KEGG's general ones. This genome's genes are matched to them by orthology.
Class: Pathway map

Valine/isoleucine biosynthesis, pyruvate => valine / 2-oxobutanoate => isoleucine (module M00019, complete in this genome)
Step 1: Pyruvate => (S)-2-Acetolactate. (S)-2-Acetolactate + CO2 <=> 2 Pyruvate (R00226, EC 2.2.1.6). Catalysed by acetolactate synthase I/II/III large subunit: J421_4799; acetolactate synthase I/III small subunit: J421_4800.
Step 2: (S)-2-Acetolactate <=> 3-Hydroxy-3-methyl-2-oxobutanoic acid (R05071, EC 1.1.1.86). Catalysed by ketol-acid reductoisomerase: J421_4801.
Step 3: 3-Hydroxy-3-methyl-2-oxobutanoic acid => (R)-2,3-Dihydroxy-3-methylbutanoate. (R)-2,3-Dihydroxy-3-methylbutanoate + NADP+ <=> 3-Hydroxy-3-methyl-2-oxobutanoic acid + NADPH + H+ (R04440, EC 1.1.1.86). Catalysed by ketol-acid reductoisomerase: J421_4801.
* Alternative to steps 2-3: (S)-2-Acetolactate => (R)-2,3-Dihydroxy-3-methylbutanoate. (R)-2,3-Dihydroxy-3-methylbutanoate + NADP+ <=> (S)-2-Acetolactate + NADPH + H+ (R04439, EC 1.1.1.86). Catalysed by ketol-acid reductoisomerase: J421_4801.
Step 4: (R)-2,3-Dihydroxy-3-methylbutanoate => 3-Methyl-2-oxobutanoic acid. (R)-2,3-Dihydroxy-3-methylbutanoate <=> 3-Methyl-2-oxobutanoic acid + H2O (R04441, EC 4.2.1.9). Catalysed by dihydroxy-acid dehydratase: J421_4798.
Step 5: 3-Methyl-2-oxobutanoic acid <=> L-Valine. L-Valine + 2-Oxoglutarate <=> 3-Methyl-2-oxobutanoic acid + L-Glutamate (R01214, EC 2.6.1.42). Catalysed by branched-chain amino acid aminotransferase: J421_1321, J421_4802.
Step 6: New starting compound: 2-Oxobutanoate => (S)-2-Aceto-2-hydroxybutanoate. Pyruvate + 2-Oxobutanoate <=> (S)-2-Aceto-2-hydroxybutanoate + CO2 (R08648, EC 2.2.1.6). Catalysed by acetolactate synthase I/II/III large subunit: J421_4799; acetolactate synthase I/III small subunit: J421_4800.
Step 7: (S)-2-Aceto-2-hydroxybutanoate <=> (R)-3-Hydroxy-3-methyl-2-oxopentanoate (R05069, EC 1.1.1.86). Catalysed by ketol-acid reductoisomerase: J421_4801.
Step 8: (R)-3-Hydroxy-3-methyl-2-oxopentanoate => (R)-2,3-Dihydroxy-3-methylpentanoate. (R)-2,3-Dihydroxy-3-methylpentanoate + NADP+ <=> (R)-3-Hydroxy-3-methyl-2-oxopentanoate + NADPH + H+ (R05068, EC 1.1.1.86). Catalysed by ketol-acid reductoisomerase: J421_4801.
Step 9: (R)-2,3-Dihydroxy-3-methylpentanoate => (S)-3-Methyl-2-oxopentanoic acid. (R)-2,3-Dihydroxy-3-methylpentanoate <=> (S)-3-Methyl-2-oxopentanoic acid + H2O (R05070, EC 4.2.1.9). Catalysed by dihydroxy-acid dehydratase: J421_4798.
Step 10: (S)-3-Methyl-2-oxopentanoic acid <=> L-Isoleucine. L-Isoleucine + 2-Oxoglutarate <=> (S)-3-Methyl-2-oxopentanoic acid + L-Glutamate (R02199, EC 2.6.1.42). Catalysed by branched-chain amino acid aminotransferase: J421_1321, J421_4802.

Methionine biosynthesis, aspartate => homoserine => methionine (module M00017, complete in this genome)
Step 1: L-Aspartate => 4-Phospho-L-aspartate. ATP + L-Aspartate <=> ADP + 4-Phospho-L-aspartate (R00480, EC 2.7.2.4). Catalysed by aspartate kinase: J421_3426; bifunctional aspartokinase / homoserine dehydrogenase 1: J421_1592, J421_4949.
Step 2: 4-Phospho-L-aspartate => L-Aspartate 4-semialdehyde. L-Aspartate 4-semialdehyde + Orthophosphate + NADP+ <=> 4-Phospho-L-aspartate + NADPH + H+ (R02291, EC 1.2.1.11). Catalysed by aspartate-semialdehyde dehydrogenase: J421_3427.
Step 3: L-Aspartate 4-semialdehyde => L-Homoserine. L-Homoserine + NAD+ <=> L-Aspartate 4-semialdehyde + NADH + H+ (R01773, EC 1.1.1.3). Catalysed by homoserine dehydrogenase: J421_1248; bifunctional aspartokinase / homoserine dehydrogenase 1: J421_1592, J421_4949. Alternatively: L-Homoserine + NADP+ <=> L-Aspartate 4-semialdehyde + NADPH + H+ (R01775, EC 1.1.1.3). Catalysed by homoserine dehydrogenase: J421_1248; bifunctional aspartokinase / homoserine dehydrogenase 1: J421_1592, J421_4949.
Step 4: L-Homoserine => O-Succinyl-L-homoserine. Succinyl-CoA + L-Homoserine <=> CoA + O-Succinyl-L-homoserine (R01777, EC 2.3.1.46). Catalysed by homoserine O-acetyltransferase/O-succinyltransferase: J421_2025, J421_4947, J421_5779.
Step 5: O-Succinyl-L-homoserine => L-Cystathionine. O-Succinyl-L-homoserine + L-Cysteine <=> L-Cystathionine + Succinate (R03260, EC 2.5.1.48). Catalysed by cystathionine gamma-synthase: J421_0432, J421_4948.
Step 6: From the product of step 3: L-Homoserine => O-Phospho-L-homoserine. ATP + L-Homoserine <=> ADP + O-Phospho-L-homoserine (R01771, EC 2.7.1.39). Catalysed by homoserine kinase: J421_1590.
Step 7: O-Phospho-L-homoserine => L-Cystathionine. Reaction R13363. No gene is listed for this step.
Step 8: L-Cystathionine => L-Homocysteine. L-Cystathionine + H2O <=> L-Homocysteine + Ammonia + Pyruvate (R01286, EC 4.4.1.13). Catalysed by cysteine-S-conjugate beta-lyase: J421_5973.
Step 9: L-Homocysteine => L-Methionine. 5-Methyltetrahydrofolate + L-Homocysteine <=> Tetrahydrofolate + L-Methionine (R00946, EC 2.1.1.13). Catalysed by 5-methyltetrahydrofolate--homocysteine methyltransferase: J421_2471, J421_5432; methionine synthase / methylenetetrahydrofolate reductase (NADH): J421_2469.

Lysine biosynthesis, DAP aminotransferase pathway, aspartate => lysine (module M00527, complete in this genome)
Step 1: L-Aspartate => 4-Phospho-L-aspartate. Reaction R00480 (J421_3426, J421_1592, J421_4949), as in step 1 of module M00017.
Step 2: 4-Phospho-L-aspartate => L-Aspartate 4-semialdehyde. Reaction R02291 (J421_3427), as in step 2 of module M00017.
Step 3: L-Aspartate 4-semialdehyde => (2S,4S)-4-Hydroxy-2,3,4,5-tetrahydrodipicolinate. L-Aspartate 4-semialdehyde + Pyruvate <=> (2S,4S)-4-Hydroxy-2,3,4,5-tetrahydrodipicolinate + H2O (R10147, EC 4.3.3.7). Catalysed by 4-hydroxy-tetrahydrodipicolinate synthase: J421_3424.
Step 4: (2S,4S)-4-Hydroxy-2,3,4,5-tetrahydrodipicolinate => 2,3,4,5-Tetrahydrodipicolinate. 2,3,4,5-Tetrahydrodipicolinate + NAD+ + H2O <=> (2S,4S)-4-Hydroxy-2,3,4,5-tetrahydrodipicolinate + NADH + H+ (R04198, EC 1.17.1.8). Catalysed by 4-hydroxy-tetrahydrodipicolinate reductase: J421_3425. Alternatively: 2,3,4,5-Tetrahydrodipicolinate + NADP+ + H2O <=> (2S,4S)-4-Hydroxy-2,3,4,5-tetrahydrodipicolinate + NADPH + H+ (R04199, EC 1.17.1.8). Catalysed by 4-hydroxy-tetrahydrodipicolinate reductase: J421_3425.
Step 5: 2,3,4,5-Tetrahydrodipicolinate => LL-2,6-Diaminoheptanedioate. LL-2,6-Diaminoheptanedioate + 2-Oxoglutarate <=> 2,3,4,5-Tetrahydrodipicolinate + L-Glutamate + H2O (R07613, EC 2.6.1.83). Catalysed by LL-diaminopimelate aminotransferase: J421_2865, J421_3701.
Step 6: LL-2,6-Diaminoheptanedioate <=> meso-2,6-Diaminoheptanedioate (R02735, EC 5.1.1.7). Catalysed by diaminopimelate epimerase: J421_3244.
Step 7: meso-2,6-Diaminoheptanedioate => L-Lysine. meso-2,6-Diaminoheptanedioate <=> L-Lysine + CO2 (R00451, EC 4.1.1.20). Catalysed by diaminopimelate decarboxylase: J421_3389.

Tryptophan biosynthesis, chorismate => tryptophan (module M00023, complete in this genome)
Step 1: Chorismate => Anthranilate. Chorismate + Ammonia <=> Anthranilate + Pyruvate + H2O (R00985, EC 4.1.3.27). Catalysed by anthranilate synthase component I: J421_3867; anthranilate synthase component II: J421_3261. Alternatively: Chorismate + L-Glutamine <=> Anthranilate + Pyruvate + L-Glutamate (R00986, EC 4.1.3.27). Catalysed by anthranilate synthase component I: J421_3867; anthranilate synthase component II: J421_3261.
Step 2: Anthranilate => N-(5-Phospho-D-ribosyl)anthranilate. N-(5-Phospho-D-ribosyl)anthranilate + Diphosphate <=> Anthranilate + 5-Phospho-alpha-D-ribose 1-diphosphate (R01073, EC 2.4.2.18). Catalysed by anthranilate phosphoribosyltransferase: J421_3367.
Step 3: N-(5-Phospho-D-ribosyl)anthranilate <=> 1-(2-Carboxyphenylamino)-1-deoxy-D-ribulose 5-phosphate (R03509, EC 5.3.1.24). Catalysed by phosphoribosylanthranilate isomerase: J421_3364, J421_4415.
Step 4: 1-(2-Carboxyphenylamino)-1-deoxy-D-ribulose 5-phosphate => Indoleglycerol phosphate. 1-(2-Carboxyphenylamino)-1-deoxy-D-ribulose 5-phosphate <=> Indoleglycerol phosphate + CO2 + H2O (R03508, EC 4.1.1.48). Catalysed by indole-3-glycerol phosphate synthase: J421_3365.
Step 5: Indoleglycerol phosphate => L-Tryptophan. L-Serine + Indoleglycerol phosphate <=> L-Tryptophan + D-Glyceraldehyde 3-phosphate + H2O (R02722, EC 4.2.1.20). Catalysed by tryptophan synthase alpha chain: J421_3362; tryptophan synthase beta chain: J421_3363.

Ornithine biosynthesis, glutamate => ornithine (module M00028, complete in this genome)
Step 1: L-Glutamate => N-Acetyl-L-glutamate. Acetyl-CoA + L-Glutamate <=> CoA + N-Acetyl-L-glutamate (R00259, EC 2.3.1.1). Catalysed by amino-acid N-acetyltransferase: J421_1041, J421_1331; glutamate N-acetyltransferase / amino-acid N-acetyltransferase: J421_2214.
Step 2: N-Acetyl-L-glutamate => N-Acetyl-L-glutamate 5-phosphate. ATP + N-Acetyl-L-glutamate <=> ADP + N-Acetyl-L-glutamate 5-phosphate (R02649, EC 2.7.2.8). Catalysed by acetylglutamate kinase: J421_1329.
Step 3: N-Acetyl-L-glutamate 5-phosphate => N-Acetyl-L-glutamate 5-semialdehyde. N-Acetyl-L-glutamate 5-semialdehyde + Orthophosphate + NADP+ <=> N-Acetyl-L-glutamate 5-phosphate + NADPH + H+ (R03443, EC 1.2.1.38). Catalysed by N-acetyl-gamma-glutamyl-phosphate reductase: J421_1328.
Step 4: N-Acetyl-L-glutamate 5-semialdehyde => N-Acetylornithine. N-Acetylornithine + 2-Oxoglutarate <=> N-Acetyl-L-glutamate 5-semialdehyde + L-Glutamate (R02283, EC 2.6.1.11). Catalysed by acetylornithine/N-succinyldiaminopimelate aminotransferase: J421_1330.
Step 5: N-Acetylornithine => L-Ornithine. N-Acetylornithine + H2O <=> Acetate + L-Ornithine (R00669, EC 3.5.1.16). Catalysed by acetylornithine deacetylase: J421_2374, J421_3428. Alternatively: N-Acetylornithine + L-Glutamate <=> L-Ornithine + N-Acetyl-L-glutamate (R02282, EC 2.3.1.35). Catalysed by glutamate N-acetyltransferase / amino-acid N-acetyltransferase: J421_2214.

Glycolysis, core module involving three-carbon compounds (module M00002, complete in this genome)
Step 1: Glycerone phosphate <=> D-Glyceraldehyde 3-phosphate. D-Glyceraldehyde 3-phosphate <=> Glycerone phosphate (R01015, EC 5.3.1.1). Catalysed by triosephosphate isomerase (TIM): J421_3308.
Step 2: D-Glyceraldehyde 3-phosphate <=> 3-Phospho-D-glyceroyl phosphate. D-Glyceraldehyde 3-phosphate + Orthophosphate + NAD+ <=> 3-Phospho-D-glyceroyl phosphate + NADH + H+ (R01061, EC 1.2.1.12). Catalysed by glyceraldehyde 3-phosphate dehydrogenase (phosphorylating): J421_3310.
Step 3: 3-Phospho-D-glyceroyl phosphate <=> 3-Phospho-D-glycerate. ATP + 3-Phospho-D-glycerate <=> ADP + 3-Phospho-D-glyceroyl phosphate (R01512, EC 2.7.2.3). Catalysed by phosphoglycerate kinase: J421_3309.
Step 4: 3-Phospho-D-glycerate <=> 2-Phospho-D-glycerate. 2-Phospho-D-glycerate <=> 3-Phospho-D-glycerate (R01518, EC 5.4.2.11, 5.4.2.12). Catalysed by 2,3-bisphosphoglycerate-dependent phosphoglycerate mutase: J421_5294; 2,3-bisphosphoglycerate-independent phosphoglycerate mutase: J421_3922.
Step 5: 2-Phospho-D-glycerate <=> Phosphoenolpyruvate. 2-Phospho-D-glycerate <=> Phosphoenolpyruvate + H2O (R00658, EC 4.2.1.11). Catalysed by enolase 1/2/3: J421_3011.
Step 6: Phosphoenolpyruvate => Pyruvate. ATP + Pyruvate <=> ADP + Phosphoenolpyruvate (R00200, EC 2.7.1.40). Catalysed by pyruvate kinase: J421_2871.

Pentose phosphate pathway, non-oxidative phase, fructose-6P => ribose-5P (module M00007, complete in this genome)
Step 1: D-Fructose 6-phosphate + D-Glyceraldehyde 3-phosphate <=> D-Erythrose 4-phosphate + D-Xylulose 5-phosphate (R01067, EC 2.2.1.1). Catalysed by transketolase: J421_1532.
Step 2: D-Erythrose 4-phosphate + D-Fructose 6-phosphate <=> Sedoheptulose 7-phosphate + D-Glyceraldehyde 3-phosphate. Sedoheptulose 7-phosphate + D-Glyceraldehyde 3-phosphate <=> D-Erythrose 4-phosphate + D-Fructose 6-phosphate (R08575, EC 2.2.1.2). Catalysed by transaldolase: J421_2867, J421_3370, J421_5675.
Step 3: Sedoheptulose 7-phosphate + D-Glyceraldehyde 3-phosphate <=> D-Ribose 5-phosphate + D-Xylulose 5-phosphate (R01641, EC 2.2.1.1). Catalysed by transketolase: J421_1532.
Step 4: D-Xylulose 5-phosphate <=> D-Ribulose 5-phosphate. D-Ribulose 5-phosphate <=> D-Xylulose 5-phosphate (R01529, EC 5.1.3.1). Catalysed by ribulose-phosphate 3-epimerase: J421_2563.
Step 5: D-Ribulose 5-phosphate <=> D-Ribose 5-phosphate. D-Ribose 5-phosphate <=> D-Ribulose 5-phosphate (R01056, EC 5.3.1.6). Catalysed by ribose 5-phosphate isomerase A: J421_1404.

Citrate cycle, first carbon oxidation, oxaloacetate => 2-oxoglutarate (module M00010, complete in this genome)
Step 1: Oxaloacetate + Acetyl-CoA => Citrate. Citrate + CoA <=> Acetyl-CoA + H2O + Oxaloacetate (R00351, EC 2.3.3.1). Catalysed by citrate synthase: J421_0671, J421_0672, J421_2504.
Step 2: Citrate => Isocitrate. Citrate <=> cis-Aconitate + H2O (R01325, EC 4.2.1.3). Catalysed by aconitate hydratase A / 2-methylisocitrate dehydratase: J421_4230. Then: Isocitrate <=> cis-Aconitate + H2O (R01900, EC 4.2.1.3). Catalysed by aconitate hydratase A / 2-methylisocitrate dehydratase: J421_4230. Alternatively: Citrate <=> Isocitrate (R01324, EC 4.2.1.3). Catalysed by aconitate hydratase A / 2-methylisocitrate dehydratase: J421_4230.
Step 3: Isocitrate => 2-Oxoglutarate. Isocitrate + NAD+ <=> 2-Oxoglutarate + CO2 + NADH + H+ (R00709, EC 1.1.1.41). Catalysed by isocitrate dehydrogenase (NAD+): J421_3937.

Arginine biosynthesis, ornithine => arginine (module M00844, complete in this genome)
Step 1: Carbamoyl phosphate + L-Ornithine => L-Citrulline. Carbamoyl phosphate + L-Ornithine <=> Orthophosphate + L-Citrulline (R01398, EC 2.1.3.3). Catalysed by ornithine carbamoyltransferase: J421_3960.
Step 2: L-Citrulline + L-Aspartate => N-(L-Arginino)succinate. ATP + L-Citrulline + L-Aspartate <=> AMP + Diphosphate + N-(L-Arginino)succinate (R01954, EC 6.3.4.5). Catalysed by argininosuccinate synthase: J421_1323.
Step 3: N-(L-Arginino)succinate => L-Arginine + Fumarate. N-(L-Arginino)succinate <=> Fumarate + L-Arginine (R01086, EC 4.3.2.1). Catalysed by argininosuccinate lyase: J421_1322.

Cysteine biosynthesis, homocysteine + serine => cysteine (module M00338, complete in this genome)
Step 1: L-Serine + L-Homocysteine => L-Cystathionine. L-Serine + L-Homocysteine <=> L-Cystathionine + H2O (R01290, EC 4.2.1.22). Catalysed by cystathionine beta-synthase: J421_0897.
Step 2: L-Cystathionine => L-Cysteine. L-Cystathionine + H2O <=> L-Cysteine + Ammonia + 2-Oxobutanoate (R01001, EC 4.4.1.1). Catalysed by cystathionine gamma-lyase: J421_3896.

Lysine biosynthesis, succinyl-DAP pathway, aspartate => lysine (module M00016, partly present)
Step 1: L-Aspartate => 4-Phospho-L-aspartate. Reaction R00480 (J421_3426, J421_1592, J421_4949), as in step 1 of module M00017.
Step 2: 4-Phospho-L-aspartate => L-Aspartate 4-semialdehyde. Reaction R02291 (J421_3427), as in step 2 of module M00017.
Step 3: L-Aspartate 4-semialdehyde => (2S,4S)-4-Hydroxy-2,3,4,5-tetrahydrodipicolinate. Reaction R10147 (J421_3424), as in step 3 of module M00527.
Step 4: (2S,4S)-4-Hydroxy-2,3,4,5-tetrahydrodipicolinate => 2,3,4,5-Tetrahydrodipicolinate. Reaction R04198 (J421_3425), as in step 4 of module M00527. Alternatively: Reaction R04199 (J421_3425), as in step 4 of module M00527.
Step 5: 2,3,4,5-Tetrahydrodipicolinate => N-Succinyl-2-L-amino-6-oxoheptanedioate. Succinyl-CoA + 2,3,4,5-Tetrahydrodipicolinate + H2O <=> CoA + N-Succinyl-2-L-amino-6-oxoheptanedioate (R04365, EC 2.3.1.117). Catalysed by 2,3,4,5-tetrahydropyridine-2,6-dicarboxylate N-succinyltransferase: J421_3423.
Step 6: N-Succinyl-2-L-amino-6-oxoheptanedioate => N-Succinyl-LL-2,6-diaminoheptanedioate. N-Succinyl-LL-2,6-diaminoheptanedioate + 2-Oxoglutarate <=> N-Succinyl-2-L-amino-6-oxoheptanedioate + L-Glutamate (R04475, EC 2.6.1.17). Catalysed by acetylornithine/N-succinyldiaminopimelate aminotransferase: J421_1330.
Step 7: N-Succinyl-LL-2,6-diaminoheptanedioate => LL-2,6-Diaminoheptanedioate. Reaction R02734. No gene is listed for this step.
Step 8: LL-2,6-Diaminoheptanedioate => meso-2,6-Diaminoheptanedioate. Reaction R02735 (J421_3244), as in step 6 of module M00527.
Step 9: meso-2,6-Diaminoheptanedioate => L-Lysine. Reaction R00451 (J421_3389), as in step 7 of module M00527.

Histidine biosynthesis, PRPP => histidine (module M00026, partly present)
Step 1: 5-Phospho-alpha-D-ribose 1-diphosphate => 1-(5-Phospho-D-ribosyl)-ATP. 1-(5-Phospho-D-ribosyl)-ATP + Diphosphate <=> ATP + 5-Phospho-alpha-D-ribose 1-diphosphate (R01071, EC 2.4.2.17). Catalysed by ATP phosphoribosyltransferase: J421_1274.
Step 2: 1-(5-Phospho-D-ribosyl)-ATP => Phosphoribosyl-AMP. 1-(5-Phospho-D-ribosyl)-ATP + H2O <=> Phosphoribosyl-AMP + Diphosphate (R04035, EC 3.6.1.31). Catalysed by phosphoribosyl-AMP cyclohydrolase / phosphoribosyl-ATP pyrophosphohydrolase: J421_1265.
Step 3: Phosphoribosyl-AMP => 5-(5-Phospho-D-ribosylaminoformimino)-1-(5-phosphoribosyl)-imidazole-4-carboxamide. Phosphoribosyl-AMP + H2O <=> 5-(5-Phospho-D-ribosylaminoformimino)-1-(5-phosphoribosyl)-imidazole-4-carboxamide (R04037, EC 3.5.4.19). Catalysed by phosphoribosyl-AMP cyclohydrolase / phosphoribosyl-ATP pyrophosphohydrolase: J421_1265.
Step 4: 5-(5-Phospho-D-ribosylaminoformimino)-1-(5-phosphoribosyl)-imidazole-4-carboxamide <=> N-(5'-Phospho-D-1'-ribulosylformimino)-5-amino-1-(5''-phospho-D-ribosyl)-4-imidazolecarboxamide (R04640, EC 5.3.1.16). Catalysed by phosphoribosylformimino-5-aminoimidazole carboxamide ribotide isomerase: J421_1270.
Step 5: N-(5'-Phospho-D-1'-ribulosylformimino)-5-amino-1-(5''-phospho-D-ribosyl)-4-imidazolecarboxamide => D-erythro-1-(Imidazol-4-yl)glycerol 3-phosphate. N-(5'-Phospho-D-1'-ribulosylformimino)-5-amino-1-(5''-phospho-D-ribosyl)-4-imidazolecarboxamide + L-Glutamine <=> D-erythro-1-(Imidazol-4-yl)glycerol 3-phosphate + 1-(5'-Phosphoribosyl)-5-amino-4-imidazolecarboxamide + L-Glutamate (R04558, EC 4.3.2.10). Catalysed by imidazole glycerol-phosphate synthase subunit HisF: J421_1268; imidazole glycerol-phosphate synthase subunit HisH: J421_1271.
Step 6: D-erythro-1-(Imidazol-4-yl)glycerol 3-phosphate => 3-(Imidazol-4-yl)-2-oxopropyl phosphate. D-erythro-1-(Imidazol-4-yl)glycerol 3-phosphate <=> 3-(Imidazol-4-yl)-2-oxopropyl phosphate + H2O (R03457, EC 4.2.1.19). Catalysed by imidazoleglycerol-phosphate dehydratase: J421_1269.
Step 7: 3-(Imidazol-4-yl)-2-oxopropyl phosphate => L-Histidinol phosphate. Reaction R03243. No gene is listed for this step.
Step 8: L-Histidinol phosphate => L-Histidinol. L-Histidinol phosphate + H2O <=> L-Histidinol + Orthophosphate (R03013, EC 3.1.3.15). Catalysed by histidinol-phosphatase: J421_1267.
Step 9: L-Histidinol => L-Histidinal. L-Histidinol + NAD+ <=> L-Histidinal + NADH + H+ (R03012, EC 1.1.1.23). Catalysed by histidinol dehydrogenase: J421_1273.
Step 10: L-Histidinal => L-Histidine. L-Histidinal + H2O + NAD+ <=> L-Histidine + NADH + H+ (R01163, EC 1.1.1.23). Catalysed by histidinol dehydrogenase: J421_1273.

Shikimate pathway, phosphoenolpyruvate + erythrose-4P => chorismate (module M00022, partly present)
Step 1: Phosphoenolpyruvate + D-Erythrose 4-phosphate => 2-Dehydro-3-deoxy-D-arabino-heptonate 7-phosphate. Phosphoenolpyruvate + D-Erythrose 4-phosphate + H2O <=> 2-Dehydro-3-deoxy-D-arabino-heptonate 7-phosphate + Orthophosphate (R01826, EC 2.5.1.54). Catalysed by 3-deoxy-7-phosphoheptulonate synthase: J421_2942, J421_4440.
Step 2: 2-Dehydro-3-deoxy-D-arabino-heptonate 7-phosphate => 3-Dehydroquinate. 2-Dehydro-3-deoxy-D-arabino-heptonate 7-phosphate <=> 3-Dehydroquinate + Orthophosphate (R03083, EC 4.2.3.4). Catalysed by 3-dehydroquinate synthase: J421_2532.
Step 3: 3-Dehydroquinate => 3-Dehydroshikimate. 3-Dehydroquinate <=> 3-Dehydroshikimate + H2O (R03084, EC 4.2.1.10). Catalysed by 3-dehydroquinate dehydratase II: J421_3536.
Step 4: 3-Dehydroshikimate => Shikimate. Reaction R02413. No gene is listed for this step.
Step 5: Shikimate => Shikimate 3-phosphate. ATP + Shikimate <=> ADP + Shikimate 3-phosphate (R02412, EC 2.7.1.71). Catalysed by shikimate kinase: J421_3973.
Step 6: Shikimate 3-phosphate => 5-O-(1-Carboxyvinyl)-3-phosphoshikimate. Phosphoenolpyruvate + Shikimate 3-phosphate <=> Orthophosphate + 5-O-(1-Carboxyvinyl)-3-phosphoshikimate (R03460, EC 2.5.1.19). Catalysed by 3-phosphoshikimate 1-carboxyvinyltransferase: J421_3422.
Step 7: 5-O-(1-Carboxyvinyl)-3-phosphoshikimate => Chorismate. 5-O-(1-Carboxyvinyl)-3-phosphoshikimate <=> Chorismate + Orthophosphate (R01714, EC 4.2.3.5). Catalysed by chorismate synthase: J421_3974.

Phenylalanine biosynthesis, chorismate => phenylpyruvate => phenylalanine (module M00024, partly present)
Step 1: Chorismate <=> Prephenate (R01715, EC 5.4.99.5). Catalysed by chorismate mutase: J421_2413; chorismate mutase / prephenate dehydrogenase: J421_2534.
Step 2: Prephenate => Phenylpyruvate. Prephenate <=> Phenylpyruvate + H2O + CO2 (R01373, EC 4.2.1.51). Catalysed by prephenate dehydratase: J421_2414.
Step 3: Phenylpyruvate => L-Phenylalanine. L-Phenylalanine + 2-Oxoglutarate <=> Phenylpyruvate + L-Glutamate (R00694, EC 2.6.1.1). Catalysed by aspartate aminotransferase: J421_0324, J421_1535.

Tyrosine biosynthesis, chorismate => HPP => tyrosine (module M00025, partly present)
Step 1: Chorismate => Prephenate. Reaction R01715 (J421_2413, J421_2534), as in step 1 of module M00024.
Step 2: Prephenate => 3-(4-Hydroxyphenyl)pyruvate. Prephenate + NAD+ <=> 3-(4-Hydroxyphenyl)pyruvate + CO2 + NADH + H+ (R01728, EC 1.3.1.12). Catalysed by chorismate mutase / prephenate dehydrogenase: J421_2534.
Step 3: 3-(4-Hydroxyphenyl)pyruvate => L-Tyrosine. L-Tyrosine + 2-Oxoglutarate <=> 3-(4-Hydroxyphenyl)pyruvate + L-Glutamate (R00734, EC 2.6.1.1). Catalysed by aspartate aminotransferase: J421_0324, J421_1535.

Isoleucine biosynthesis, pyruvate => 2-oxobutanoate (module M00535, partly present)
Step 1: Pyruvate => (R)-2-Methylmalate. Reaction R07399. No gene is listed for this step.
Step 2: (R)-2-Methylmalate => 2-Methylmaleate. (R)-2-Methylmalate <=> 2-Methylmaleate + H2O (R03896, EC 4.2.1.35). Catalysed by 3-isopropylmalate/(R)-2-methylmalate dehydratase large subunit: J421_4808; 3-isopropylmalate/(R)-2-methylmalate dehydratase small subunit: J421_4807.
Step 3: 2-Methylmaleate => D-erythro-3-Methylmalate. 2-Methylmaleate + H2O <=> D-erythro-3-Methylmalate (R03898, EC 4.2.1.35). Catalysed by 3-isopropylmalate/(R)-2-methylmalate dehydratase large subunit: J421_4808; 3-isopropylmalate/(R)-2-methylmalate dehydratase small subunit: J421_4807.
Step 4: D-erythro-3-Methylmalate => 2-Oxobutanoate. 2-Oxobutanoate + CO2 + NADH + H+ <=> D-erythro-3-Methylmalate + NAD+ (R00994, EC 1.1.1.85). Catalysed by 3-isopropylmalate dehydrogenase: J421_4806.

Serine biosynthesis, glycerate-3P => serine (module M00020, partly present)
Step 1: 3-Phospho-D-glycerate <=> 3-Phosphonooxypyruvate. 3-Phospho-D-glycerate + NAD+ <=> 3-Phosphonooxypyruvate + NADH + H+ (R01513, EC 1.1.1.95). Catalysed by D-3-phosphoglycerate dehydrogenase / 2-oxoglutarate reductase: J421_1681.
Step 2: 3-Phosphonooxypyruvate <=> O-Phospho-L-serine. Reaction R04173. No gene is listed for this step.
Step 3: O-Phospho-L-serine => L-Serine. O-Phospho-L-serine + H2O <=> L-Serine + Orthophosphate (R00582, EC 3.1.3.3). Catalysed by phosphoserine phosphatase: J421_1679.

Formaldehyde assimilation, ribulose monophosphate pathway (module M00345, partly present)
Step 1: D-Ribulose 5-phosphate + Formaldehyde <=> D-arabino-Hex-3-ulose 6-phosphate. Reaction R05338. No gene is listed for this step.
Step 2: D-arabino-Hex-3-ulose 6-phosphate <=> D-Fructose 6-phosphate. Reaction R05339. No gene is listed for this step.
Step 3: D-Fructose 6-phosphate <=> D-Fructose 1,6-bisphosphate. ATP + D-Fructose 6-phosphate <=> ADP + D-Fructose 1,6-bisphosphate (R00756, EC 2.7.1.11). Catalysed by ATP-dependent phosphofructokinase / diphosphate-dependent phosphofructokinase: J421_4435.
Step 4: D-Fructose 1,6-bisphosphate <=> D-Glyceraldehyde 3-phosphate. D-Fructose 1,6-bisphosphate <=> Glycerone phosphate + D-Glyceraldehyde 3-phosphate (R01068, EC 4.1.2.13). Catalysed by fructose-bisphosphate aldolase, class II: J421_2874.

Further reactions
* N-Acetyl-L-citrulline => L-Citrulline. N-Acetyl-L-citrulline + H2O <=> Acetate + L-Citrulline (R09107, EC 3.5.1.16). Catalysed by acetylornithine deacetylase: J421_2374, J421_3428.
* L-Threonine => 2-Oxobutanoate. L-Threonine <=> 2-Oxobutanoate + Ammonia (R00996, EC 4.3.1.19). Catalysed by threonine dehydratase: J421_4143, J421_4290, J421_4692, J421_4745, J421_6137.
* L-Methionine => S-Adenosyl-L-methionine. Orthophosphate + Diphosphate + S-Adenosyl-L-methionine <=> ATP + L-Methionine + H2O (R00177, EC 2.5.1.6). Catalysed by S-adenosylmethionine synthetase: J421_1598, J421_3128.
* S-Adenosyl-L-homocysteine => S-Ribosyl-L-homocysteine. S-Adenosyl-L-homocysteine + H2O <=> S-Ribosyl-L-homocysteine + Adenine (R00194, EC 3.2.2.9). Catalysed by adenosylhomocysteine nucleosidase: J421_0697, J421_4782.
* L-Arginine => L-Ornithine + Urea. L-Arginine + H2O <=> L-Ornithine + Urea (R00551, EC 3.5.3.1). Catalysed by arginase: J421_1000, J421_1012.
* O-Phospho-L-homoserine => L-Threonine. O-Phospho-L-homoserine + H2O <=> L-Threonine + Orthophosphate (R01466, EC 4.2.3.1). Catalysed by threonine synthase: J421_1591, J421_3232.
* L-Arogenate => L-Phenylalanine. L-Arogenate <=> L-Phenylalanine + H2O + CO2 (R00691, EC 4.2.1.51). Catalysed by prephenate dehydratase: J421_2414.
* O-Acetyl-L-serine + Hydrogen sulfide => L-Cysteine. O-Acetyl-L-serine + Hydrogen sulfide <=> L-Cysteine + Acetate (R00897, EC 2.5.1.47). Catalysed by cysteine synthase: J421_1997, J421_4301, J421_5952.
* D-Ribose 5-phosphate => 5-Phospho-alpha-D-ribose 1-diphosphate. ATP + D-Ribose 5-phosphate <=> AMP + 5-Phospho-alpha-D-ribose 1-diphosphate (R01049, EC 2.7.6.1). Catalysed by ribose-phosphate pyrophosphokinase: J421_2967.
* 3-Methyl-2-oxobutanoic acid => alpha-Isopropylmalate. alpha-Isopropylmalate + CoA <=> Acetyl-CoA + 3-Methyl-2-oxobutanoic acid + H2O (R01213, EC 2.3.3.13). Catalysed by 2-isopropylmalate synthase: J421_4809.
* alpha-Isopropylmalate => (2R,3S)-3-Isopropylmalate. (2R,3S)-3-Isopropylmalate <=> alpha-Isopropylmalate (R10170, EC 4.2.1.33). Catalysed by 3-isopropylmalate/(R)-2-methylmalate dehydratase large subunit: J421_4808; 3-isopropylmalate/(R)-2-methylmalate dehydratase small subunit: J421_4807.
* (2R,3S)-3-Isopropylmalate => 4-Methyl-2-oxopentanoate. (2R,3S)-3-Isopropylmalate + NAD+ <=> 4-Methyl-2-oxopentanoate + CO2 + NADH + H+ (R10052, EC 1.1.1.85). Catalysed by 3-isopropylmalate dehydrogenase: J421_4806.
* L-Aspartate <=> Oxaloacetate. L-Aspartate + 2-Oxoglutarate <=> Oxaloacetate + L-Glutamate (R00355, EC 2.6.1.1). Catalysed by aspartate aminotransferase: J421_0324, J421_1535.
* L-Aspartate => L-Asparagine. ATP + L-Aspartate + L-Glutamine + H2O <=> AMP + Diphosphate + L-Asparagine + L-Glutamate (R00578, EC 6.3.5.4). Catalysed by asparagine synthase (glutamine-hydrolysing): J421_0871, J421_0874, J421_3504, J421_4023.
* L-Glutamate => L-Glutamine. ATP + L-Glutamate + Ammonia <=> ADP + Orthophosphate + L-Glutamine (R00253, EC 6.3.1.2). Catalysed by glutamine synthetase: J421_0438, J421_0444.
* L-Glutamine => L-Glutamate. 2 L-Glutamate + NADP+ <=> L-Glutamine + 2-Oxoglutarate + NADPH + H+ (R00114, EC 1.4.1.13). Catalysed by glutamate synthase (NADPH) small chain: J421_2349.
* L-Threonine <=> Glycine. L-Threonine <=> Glycine + Acetaldehyde (R00751, EC 4.1.2.48). Catalysed by threonine aldolase: J421_2880.
* Glycine <=> L-Serine. 5,10-Methylenetetrahydrofolate + Glycine + H2O <=> Tetrahydrofolate + L-Serine (R00945, EC 2.1.2.1). Catalysed by glycine hydroxymethyltransferase: J421_3005.
* L-Serine => Pyruvate. L-Serine <=> Pyruvate + Ammonia (R00220, EC 4.3.1.17, 4.3.1.19). Catalysed by L-serine dehydratase: J421_2751, J421_2752; threonine dehydratase: J421_4143, J421_4290, J421_4692, J421_4745, J421_6137.
* O-Phospho-L-serine => L-Cysteine. O-Phospho-L-serine + Hydrogen sulfide <=> L-Cysteine + Orthophosphate (R07274, EC 2.5.1.47). Catalysed by cysteine synthase: J421_1997, J421_4301, J421_5952.
* L-Histidinol => L-Histidine. L-Histidinol + 2 NAD+ + H2O <=> L-Histidine + 2 NADH + 2 H+ (R01158, EC 1.1.1.23). Catalysed by histidinol dehydrogenase: J421_1273.
* L-Leucine <=> 4-Methyl-2-oxopentanoate. L-Leucine + 2-Oxoglutarate <=> 4-Methyl-2-oxopentanoate + L-Glutamate (R01090, EC 2.6.1.42). Catalysed by branched-chain amino acid aminotransferase: J421_1321, J421_4802.

Modules complete in this genome
* Lysine biosynthesis, DAP aminotransferase pathway, aspartate => lysine (M00527)
* Valine/isoleucine biosynthesis, pyruvate => valine / 2-oxobutanoate => isoleucine (M00019)
* Tryptophan biosynthesis, chorismate => tryptophan (M00023)
* Ornithine biosynthesis, glutamate => ornithine (M00028)
* Cysteine biosynthesis, homocysteine + serine => cysteine (M00338)
* Citrate cycle, first carbon oxidation, oxaloacetate => 2-oxoglutarate (M00010)
* Glycolysis, core module involving three-carbon compounds (M00002)
* PRPP biosynthesis, ribose-5P => PRPP (M00005)
* Pentose phosphate pathway, non-oxidative phase, fructose-6P => ribose-5P (M00007)
* Methionine biosynthesis, aspartate => homoserine => methionine (M00017)
* Threonine biosynthesis, aspartate => homoserine => threonine (M00018)
* Isoleucine biosynthesis, threonine => 2-oxobutanoate => isoleucine (M00570)
* Leucine biosynthesis, 2-oxoisovalerate => 2-oxoisocaproate (M00432)
* Arginine biosynthesis, ornithine => arginine (M00844)
